One subsystem of Path2Models BMID000000141797, a genome-scale metabolic model of Streptococcus uberis (strain ATCC BAA-854 / 0140J): 23 reactions and 39 genes.
The model assigns no subsystems; reactions are grouped by the KEGG pathway of their KEGG reaction, so a group may be only a fragment of its pathway. Arrows are two-way because the pipeline did not curate directions.

1. alpha-D-Glucose 1-phosphate 1,6-phosphomutase, EC 5.4.2.10, 5.4.2.2, 5.4.2.5, 5.4.2.6, 5.4.2.8
   alpha-D-glucose 6-phosphate(2-) ⇌ alpha-D-glucose 1-phosphate(2-)  (intracellular)
   Genes: SUB0946 or MetaCyc_GJ7D_984_MONOMER
   KEGG R00959

2. UTP:alpha-D-glucose-1-phosphate uridylyltransferase, EC 2.7.7.9
   H(+) + diphosphate(3-) + UDP-D-glucose(2-) ⇌ H(+) + UTP (3-) + alpha-D-glucose 1-phosphate(2-)  (intracellular)
   Genes: SUB1692 or MetaCyc_GJ7D_1728_MONOMER
   KEGG R00289

3. UDP-glucose:alpha-D-galactose-1-phosphate uridylyltransferase, EC 2.7.7.12
   alpha-D-galactose 1-phosphate(2-) + UDP-D-glucose(2-) ⇌ alpha-D-glucose 1-phosphate(2-) + UDP-alpha-D-galactose  (intracellular)
   KEGG R00955

4. UDP-glucose 4-epimerase, EC 5.1.3.2
   UDP-D-glucose(2-) ⇌ UDP-alpha-D-galactose  (intracellular)
   Genes: SUB1037 or MetaCyc_GJ7D_1078_MONOMER
   KEGG R00291

5. UDP-D-galactopyranose furanomutase, EC 5.4.99.9
   UDP-alpha-D-galactose ⇌ UDP-alpha-D-galactofuranose  (intracellular)
   KEGG R00505

6. UTP:D-Tagatose 6-phosphate 1-phosphotransferase, EC 2.7.1.11
   2 H(+) + D-tagatose 1,6-bisphosphate + UDP ⇌ UTP (3-) + D-tagatofuranose 6-phosphate(2-)  (intracellular)
   Genes: SUB1001 or SUB0795 or SUB1455
   KEGG R03238

7. ATP:D-tagatose-6-phosphate 1-phosphotransferase, EC 2.7.1.11, 2.7.1.144, 2.7.1.145, 2.7.1.56
   H(+) + D-tagatose 1,6-bisphosphate + ADP ⇌ ATP + D-tagatofuranose 6-phosphate(2-)  (intracellular)
   Genes: SUB0795 or SUB1455 or SUB1001 or MetaCyc_GJ7D_1496_MONOMER or MetaCyc_GJ7D_839_MONOMER
   KEGG R03236

8. CTP:D-Tagatose 6-phosphate 1-phosphotransferase, EC 2.7.1.11
   2 H(+) + D-tagatose 1,6-bisphosphate + CDP ⇌ CTP(3-) + D-tagatofuranose 6-phosphate(2-)  (intracellular)
   Genes: SUB1001 or SUB0795 or SUB1455
   KEGG R03237

9. ITP:D-Tagatose 6-phosphate 1-phosphotransferase, EC 2.7.1.11
   2 H(+) + D-tagatose 1,6-bisphosphate + IDP ⇌ ITP(3-) + D-tagatofuranose 6-phosphate(2-)  (intracellular)
   Genes: SUB1001 or SUB0795 or SUB1455
   KEGG R03239

10. D-Galactose 6-phosphate ketol-isomerase, EC 5.3.1.26
   D-tagatofuranose 6-phosphate(2-) ⇌ D-galactose 6-phosphate  (intracellular)
   Genes: SUB0793 or SUB0794 or SUB1456 or SUB1457 or MetaCyc_GJ7D_837_MONOMER or MetaCyc_GJ7D_838_MONOMER or MetaCyc_GJ7D_1497_MONOMER or MetaCyc_GJ7D_1498_MONOMER
   KEGG R03240

11. Lactose 6-phosphate 6-phosphogalactohydrolase, EC 3.2.1.85
   H2O + lactose 6-phosphate ⇌ beta-D-glucose + D-galactose 6-phosphate  (intracellular)
   Genes: SUB0800 or MetaCyc_GJ7D_844_MONOMER or MetaCyc_GJ7D_1490_MONOMER
   KEGG R03256, R06110

12. ATP:alpha-D-glucose 6-phosphotransferase, EC 2.7.1.1, 2.7.1.2
   H(+) + alpha-D-glucose 6-phosphate(2-) + ADP ⇌ ATP + alpha-D-glucose  (intracellular)
   Genes: SUB1298
   KEGG R01786

13. alpha-D-Glucose 6-phosphate phosphohydrolase, EC 3.1.3.9
   H2O + alpha-D-glucose 6-phosphate(2-) ⇌ phosphate + alpha-D-glucose  (intracellular)
   Genes: SUB1298
   KEGG R01788

14. Protein-N(pai)-phosphohistidine:sugar N(pai)-phosphotransferase, EC 2.7.1.69
   2 H(+) + galactitol 1-phosphate + Protein histidine ⇌ galactitol + Protein N(pi)-phospho-L-histidine  (intracellular)
   Genes: SUB1458 or SUB1459 or SUB1460
   KEGG R05570

15. Protein-N(pai)-phosphohistidine:sugar N(pai)-phosphotransferase, EC 2.7.1.69
   2 H(+) + lactose 6-phosphate + Protein histidine ⇌ lactose + Protein N(pi)-phospho-L-histidine  (intracellular)
   Genes: SUB0798 or SUB0799
   KEGG R04393, R06237

16. Protein-N(pai)-phosphohistidine:N-Acetyl-D-galactosamine N(pai)-phosphotransferase, EC 2.7.1.69
   2 H(+) + Protein histidine + N-acetyl-D-galactosamine 6-phosphate ⇌ N-acetyl-D-galactosamine + Protein N(pi)-phospho-L-histidine  (intracellular)
   Genes: SUB0185
   KEGG R08366

17. Protein-N(pai)-phosphohistidine:D-Galactosamine N(pai)-phosphotransferase, EC 2.7.1.69
   2 H(+) + D-galactosamine 6-phosphate + Protein histidine ⇌ Protein N(pi)-phospho-L-histidine + D-Chondrosamine  (intracellular)
   Genes: SUB0185
   KEGG R08367

18. D-tagatose 1,6-bisphosphate D-glyceraldehyde-3-phosphate-lyase (glycerone-phosphate-forming), EC 4.1.2.40
   D-tagatose 1,6-bisphosphate ⇌ D-glyceraldehyde 3-phosphate + glycerone phosphate  (intracellular)
   Genes: SUB0796 or SUB1454 or MetaCyc_GJ7D_61_MONOMER or MetaCyc_GJ7D_840_MONOMER or MetaCyc_GJ7D_1495_MONOMER
   KEGG R01069

19. 2-dehydro-3-deoxy-D-galactonate-6-phosphate D-glyceraldehyde-3-phosphate-lyase (pyruvate-forming), EC 4.1.2.21
   pyruvate + D-glyceraldehyde 3-phosphate ⇌ 6-phosphonato-2-dehydro-3-deoxy-D-galactate(3-)  (intracellular)
   Genes: MetaCyc_GJ7D_1241_MONOMER
   KEGG R01064

20. Stachyose fructohydrolase, EC 3.2.1.26
   stachyose + H2O ⇌ beta-D-fructofuranose + manninotriose  (intracellular)
   Genes: SUB0307 or SUB1544
   KEGG R03635, R06101

21. Raffinose fructohydrolase, EC 3.2.1.26
   H2O + raffinose ⇌ melibiose + beta-D-fructofuranose  (intracellular)
   Genes: SUB0307 or SUB1544
   KEGG R02410, R06100

22. N-acetyl-D-galactosamine 6-phosphate amidohydrolase, EC 3.5.1.25
   H2O + N-acetyl-D-galactosamine 6-phosphate ⇌ acetate + D-galactosamine 6-phosphate  (intracellular)
   Genes: MetaCyc_GJ7D_1485_MONOMER
   KEGG R05168

23. Galactan galactohydrolase, EC 3.2.1.23
   H2O + galactan ⇌ galactan + D-galactopyranose  (intracellular)
   Genes: SUB0042
   KEGG R01105, R06202

Subsystem: Galactose metabolism